Lysine degradation in an organism or community that the file does not name
Subsystem of Model Exported from COBRA Toolbox (emilpaulitz/PCM), a genome-scale metabolic model of an organism or community that the file does not name. It holds 3 reactions and 17 genes.

1. enzyme N6-(dihydrolipoyl)lysine:NAD+ oxidoreductase, EC 1.8.1.4
   NAD+ + Enzyme N6-(dihydrolipoyl)lysine ⇌ NADH + H+, proton + Enzyme N6-(lipoyl)lysine  (chloroplast)
   Genes: (lcl_NW_015910174.1_prot_XP_016460262.1_53694 or lcl_NW_015910174.1_prot_XP_016460263.1_53695 or lcl_NW_015910174.1_prot_XP_016460264.1_53696 or lcl_NW_015941866.1_prot_XP_016485574.1_76489 or lcl_NW_015941866.1_prot_XP_016485575.1_76490) and (lcl_NW_015806672.1_prot_XP_016494482.1_8890 or lcl_NW_015827057.1_prot_XP_016502929.1_16519 or lcl_NW_015936778.1_prot_XP_016482274.1_73518) and (lcl_NW_015895534.1_prot_XP_016447704.1_42435 or lcl_NW_015940529.1_prot_XP_016484703.1_75693) and (lcl_NW_015798290.1_prot_XP_016459455.1_5259 or lcl_NW_015906973.1_prot_XP_016457120.1_50881)

2. acetyl-CoA:acetyl-CoA C-acetyltransferase, EC 2.3.1.16, 2.3.1.9
   2 [FA0705] CoA 2:0 [Acetyl coenzyme A] + 4 H+, proton ⇌ CoA + Acetoacetyl-CoA  (chloroplast)
   Genes: lcl_NW_015821057.1_prot_XP_016500617.1_14427 or lcl_NW_015821132.1_prot_XP_016500660.1_14466 or lcl_NW_015885673.1_prot_XP_016439750.1_35276
   Note: Evidence and GPR from Uniprot or BRENDA

3. L-lysine carboxy-lyase (cadaverine-forming), EC 4.1.1.18
   Lysine → CO2, carbon dioxide + H+, proton + Cadaverine  (chloroplast)
   Genes: lcl_NW_015812226.1_prot_XP_016497060.1_11220 or lcl_NW_015934162.1_prot_XP_016480308.1_71759
   Note: Imported from aragem model, gpr from Uniprot

Genes: lcl_NW_015910174.1_prot_XP_016460262.1_53694, lcl_NW_015910174.1_prot_XP_016460263.1_53695, lcl_NW_015910174.1_prot_XP_016460264.1_53696, lcl_NW_015941866.1_prot_XP_016485574.1_76489, lcl_NW_015941866.1_prot_XP_016485575.1_76490, lcl_NW_015806672.1_prot_XP_016494482.1_8890, lcl_NW_015827057.1_prot_XP_016502929.1_16519, lcl_NW_015936778.1_prot_XP_016482274.1_73518, lcl_NW_015895534.1_prot_XP_016447704.1_42435, lcl_NW_015940529.1_prot_XP_016484703.1_75693, lcl_NW_015798290.1_prot_XP_016459455.1_5259, lcl_NW_015906973.1_prot_XP_016457120.1_50881, lcl_NW_015812226.1_prot_XP_016497060.1_11220, lcl_NW_015934162.1_prot_XP_016480308.1_71759, lcl_NW_015821057.1_prot_XP_016500617.1_14427, lcl_NW_015821132.1_prot_XP_016500660.1_14466, lcl_NW_015885673.1_prot_XP_016439750.1_35276